Cardiolipin Biosynthesis CL(14:1(9Z)/18:1(9Z)/20:4(5Z,8Z,11Z,14Z)/20:4(5Z,8Z,11Z,14Z)) (SMP0097489, PW098512)

Organism: Drosophila melanogaster
Category: Metabolite Pathway / Metabolic

Description
Cardiolipin (CL) is an important component of the inner mitochondrial membrane where it constitutes about 20% of the total lipid composition. It is essential for the optimal function of numerous enzymes that are involved in mitochondrial energy metabolism (Wikipedia). Cardiolipin biosynthesis occurs mainly in the mitochondria, but there also exists an alternative synthesis route for CDP-diacylglycerol that takes place in the endoplasmic reticulum. This second route may supplement this pathway. All membrane-localized enzymes are coloured dark green in the image. First, dihydroxyacetone phosphate (or glycerone phosphate) from glycolysis is used by the cytosolic enzyme glycerol-3-phosphate dehydrogenase [NAD(+)] to synthesize sn-glycerol 3-phosphate. Second, the mitochondrial outer membrane enzyme glycerol-3-phosphate acyltransferase esterifies an acyl-group to the sn-1 position of sn-glycerol 3-phosphate to form 1-acyl-sn-glycerol 3-phosphate (lysophosphatidic acid or LPA). Third, the enzyme 1-acyl-sn-glycerol-3-phosphate acyltransferase converts LPA into phosphatidic acid (PA or 1,2-diacyl-sn-glycerol 3-phosphate) by esterifying an acyl-group to the sn-2 position of the glycerol backbone. PA is then transferred to the inner mitochondrial membrane to continue cardiolipin synthesis. Fourth, magnesium-dependent phosphatidate cytidylyltransferase catalyzes the conversion of PA into CDP-diacylglycerol. Fifth, CDP-diacylglycerol--glycerol-3-phosphate 3-phosphatidyltransferase synthesizes phosphatidylglycerophosphate (PGP). Sixth, phosphatidylglycerophosphatase and protein-tyrosine phosphatase dephosphorylates PGP to form phosphatidylglycerol (PG). Last, cardiolipin synthase catalyzes the synthesis of cardiolipin by transferring a phosphatidyl group from a second CDP-diacylglycerol to PG. It requires a divalent metal cation cofactor.

Proteins
Phosphatidate cytidylyltransferase (CdsA-RA, B6IDT4); BcDNA.GH07066 (mino, Q9Y137); 1-acyl-sn-glycerol-3-phosphate acyltransferase (Agpat1, Q9VYJ4); Glycerol-3-phosphate dehydrogenase [NAD(+)], cytoplasmic (Gpdh, Q9VML0); CDP-diacylglycerol--glycerol-3-phosphate 3-phosphatidyltransferase (PL D, Q9VE36); Phosphatidylglycerophosphatase and protein-tyrosine phosphatase 1 (PTPMT1, Q9VCI6); Probable cardiolipin synthase (CMP-forming) (CLS, Q9VBN4)

Metabolites
CDP-DG(14:1(9Z)/18:1(9Z)); CDP-DG(20:4(5Z,8Z,11Z,14Z)/20:4(5Z,8Z,11Z,14Z)); CL(14:1(9Z)/18:1(9Z)/20:4(5Z,8Z,11Z,14Z)/20:4(5Z,8Z,11Z,14Z)); Coenzyme A; Cytidine monophosphate; Cytidine triphosphate; Dihydroxyacetone phosphate; Glycerol 3-phosphate; Hydrogen Ion; LPA(14:1(9Z)/0:0); Myristoleoyl-CoA; NAD; NADH; Oleoyl-CoA; PA(14:1(9Z)/18:1(9Z)); PG(14:1(9Z)/18:1(9Z)); PGP(14:1(9Z)/18:1(9Z)); Phosphate; Pyrophosphate; Water

Reactions
1. NADH + Dihydroxyacetone phosphate + Hydrogen Ion => NAD + Glycerol 3-phosphate; enzyme: Glycerol-3-phosphate dehydrogenase [NAD(+)], cytoplasmic (Gpdh)
2. Myristoleoyl-CoA + Glycerol 3-phosphate => Coenzyme A + LPA(14:1(9Z)/0:0); enzyme: BcDNA.GH07066 (mino)
3. Oleoyl-CoA + LPA(14:1(9Z)/0:0) => Coenzyme A + PA(14:1(9Z)/18:1(9Z)); enzyme: 1-acyl-sn-glycerol-3-phosphate acyltransferase (Agpat1)
4. Transport: PA(14:1(9Z)/18:1(9Z)) [Mitochondrial Outer Membrane] => PA(14:1(9Z)/18:1(9Z)) [Mitochondrial Inner Membrane]
5. Cytidine triphosphate + PA(14:1(9Z)/18:1(9Z)) => CDP-DG(14:1(9Z)/18:1(9Z)) + Pyrophosphate; enzyme: Phosphatidate cytidylyltransferase (CdsA-RA); EC 2.7.7.41
6. CDP-DG(14:1(9Z)/18:1(9Z)) + Glycerol 3-phosphate => Cytidine monophosphate + PGP(14:1(9Z)/18:1(9Z)); enzyme: CDP-diacylglycerol--glycerol-3-phosphate 3-phosphatidyltransferase (PL D); EC 2.7.8.5
7. Water + PGP(14:1(9Z)/18:1(9Z)) => PG(14:1(9Z)/18:1(9Z)) + Phosphate; enzyme: Phosphatidylglycerophosphatase and protein-tyrosine phosphatase 1 (PTPMT1)
8. PG(14:1(9Z)/18:1(9Z)) + CDP-DG(20:4(5Z,8Z,11Z,14Z)/20:4(5Z,8Z,11Z,14Z)) => Cytidine monophosphate + CL(14:1(9Z)/18:1(9Z)/20:4(5Z,8Z,11Z,14Z)/20:4(5Z,8Z,11Z,14Z)); enzyme: Probable cardiolipin synthase (CMP-forming) (CLS)

Linked pathways
Glycolysis via Dihydroxyacetone phosphate

References
PMID 21676256, PMID 22409430, PMID 21985965, PMID 10731132, PMID 12537568, PMID 12537572